Isoquinoline alkaloid biosynthesis in Lachancea thermotolerans (strain ATCC 56472 / CBS 6340 / NRRL Y-8284)
Subsystem of Path2Models BMID000000140749, a genome-scale metabolic model of Lachancea thermotolerans (strain ATCC 56472 / CBS 6340 / NRRL Y-8284). It holds 3 reactions and 6 genes.
The model assigns no subsystems; reactions are grouped by the KEGG pathway of their KEGG reaction, so a group may be only a fragment of its pathway. Arrows are two-way because the pipeline did not curate directions.

1. L-tyrosine:2-oxoglutarate aminotransferase, EC 2.6.1.1, 2.6.1.5, 2.6.1.57, 2.6.1.9
   2-oxoglutarate + L-tyrosine zwitterion ⇌ 3-(4-hydroxyphenyl)pyruvate + L-glutamate  (intracellular)
   Genes: ARO8 [KLTH0G02002g] or AAT2 [KLTH0D04224g] or AAT1 [KLTH0D05478g] or HIS5 [KLTH0G09614g] or ARO9 [KLTH0B06270g]
   KEGG R00734

2. L-Tyrosine:oxygen oxidoreductase (deaminating), EC 1.4.3.2
   H(+) + H2O + dioxygen + L-tyrosine zwitterion ⇌ H(+) + NH4(+) + 3-(4-hydroxyphenyl)pyruvate + hydrogen peroxide  (intracellular)
   Genes: ARO9 [KLTH0B06270g] or AAT2 [KLTH0D04224g] or AAT1 [KLTH0D05478g] or ARO8 [KLTH0G02002g] or HIS5 [KLTH0G09614g]
   KEGG R00729

3. 4-(2-Aminoethyl)-1,2-benzenediol:oxygen oxidoreductase(deaminating)(flavin-containing), EC 1.4.3.21, 1.4.3.4, 1.4.3.6, 1.4.9.2
   H2O + dopamine + dioxygen ⇌ 3,4-dihydroxyphenylacetaldehyde + NH4(+) + hydrogen peroxide  (intracellular)
   Genes: KLTH0D06996g
   KEGG R04300